Cardiolipin Biosynthesis CL(18:2(9Z,12Z)/18:2(9Z,12Z)/22:5(4Z,7Z,10Z,13Z,16Z)/18:1(11Z)) (SMP0071838, PW072854)

Organism: Mus musculus
Category: Metabolic
Propagated by homology from PW030302

Description:
Cardiolipin (CL) is an important component of the inner mitochondrial membrane where it constitutes about 20% of the total lipid composition. It is essential for the optimal function of numerous enzymes that are involved in mitochondrial energy metabolism (Wikipedia). Cardiolipin biosynthesis occurs mainly in the mitochondria, but there also exists an alternative synthesis route for CDP-diacylglycerol that takes place in the endoplasmic reticulum. This second route may supplement this pathway. All membrane-localized enzymes are coloured dark green in the image. First, dihydroxyacetone phosphate (or glycerone phosphate) from glycolysis is used by the cytosolic enzyme glycerol-3-phosphate dehydrogenase [NAD(+)] to synthesize sn-glycerol 3-phosphate. Second, the mitochondrial outer membrane enzyme glycerol-3-phosphate acyltransferase esterifies an acyl-group to the sn-1 position of sn-glycerol 3-phosphate to form 1-acyl-sn-glycerol 3-phosphate (lysophosphatidic acid or LPA). Third, the enzyme 1-acyl-sn-glycerol-3-phosphate acyltransferase converts LPA into phosphatidic acid (PA or 1,2-diacyl-sn-glycerol 3-phosphate) by esterifying an acyl-group to the sn-2 position of the glycerol backbone. PA is then transferred to the inner mitochondrial membrane to continue cardiolipin synthesis. Fourth, magnesium-dependent phosphatidate cytidylyltransferase catalyzes the conversion of PA into CDP-diacylglycerol. Fifth, CDP-diacylglycerol--glycerol-3-phosphate 3-phosphatidyltransferase synthesizes phosphatidylglycerophosphate (PGP). Sixth, phosphatidylglycerophosphatase and protein-tyrosine phosphatase dephosphorylates PGP to form phosphatidylglycerol (PG). Last, cardiolipin synthase catalyzes the synthesis of cardiolipin by transferring a phosphatidyl group from a second CDP-diacylglycerol to PG. It requires a divalent metal cation cofactor.

Proteins:
Glycerol-3-phosphate acyltransferase 1, mitochondrial (Gpam, Q61586); Phosphatidylglycerophosphatase and protein-tyrosine phosphatase 1 (Ptpmt1, Q66GT5); CDP-diacylglycerol--glycerol-3-phosphate 3-phosphatidyltransferase, mitochondrial (Pgs1, Q8BHF7); Phosphatidate cytidylyltransferase 2 (Cds2, Q99L43); 1-acyl-sn-glycerol-3-phosphate acyltransferase epsilon (Agpat5, Q9D1E8); Cardiolipin synthase (CMP-forming) (Crls1, Q80ZM8); Glycerol-3-phosphate dehydrogenase [NAD(+)], cytoplasmic (Gpd1, P13707)

Metabolites:
CDP-DG(18:2(9Z,12Z)/18:2(9Z,12Z)); CDP-DG(22:5(4Z,7Z,10Z,13Z,16Z)/18:1(11Z)); CL(18:2(9Z,12Z)/18:2(9Z,12Z)/22:5(4Z,7Z,10Z,13Z,16Z)/18:1(11Z)); Coenzyme A; Cytidine monophosphate; Cytidine triphosphate; Dihydroxyacetone phosphate; Glycerol 3-phosphate; Hydrogen Ion; LPA(18:2(9Z,12Z)/0:0); Linoleoyl-CoA; NAD; NADH; PA(18:2(9Z,12Z)/18:2(9Z,12Z)); PG(18:2(9Z,12Z)/18:2(9Z,12Z)); PGP(18:2(9Z,12Z)/18:2(9Z,12Z)); Phosphate; Pyrophosphate; Water

Reactions:
1. NADH + Dihydroxyacetone phosphate + Hydrogen Ion => NAD + Glycerol 3-phosphate; catalyst: Glycerol-3-phosphate dehydrogenase [NAD(+)], cytoplasmic (Gpd1)
2. Linoleoyl-CoA + Glycerol 3-phosphate => Coenzyme A + LPA(18:2(9Z,12Z)/0:0); catalyst: Glycerol-3-phosphate acyltransferase 1, mitochondrial (Gpam)
3. Linoleoyl-CoA + LPA(18:2(9Z,12Z)/0:0) => Coenzyme A + PA(18:2(9Z,12Z)/18:2(9Z,12Z)); catalyst: 1-acyl-sn-glycerol-3-phosphate acyltransferase epsilon (Agpat5)
4. Transport: PA(18:2(9Z,12Z)/18:2(9Z,12Z)) [Mitochondrial Outer Membrane] => PA(18:2(9Z,12Z)/18:2(9Z,12Z)) [Mitochondrial Inner Membrane]
5. Cytidine triphosphate + PA(18:2(9Z,12Z)/18:2(9Z,12Z)) => CDP-DG(18:2(9Z,12Z)/18:2(9Z,12Z)) + Pyrophosphate; catalyst: Phosphatidate cytidylyltransferase 2 (Cds2); EC 2.7.7.41
6. CDP-DG(18:2(9Z,12Z)/18:2(9Z,12Z)) + Glycerol 3-phosphate => Cytidine monophosphate + PGP(18:2(9Z,12Z)/18:2(9Z,12Z)); catalyst: CDP-diacylglycerol--glycerol-3-phosphate 3-phosphatidyltransferase, mitochondrial (Pgs1); EC 2.7.8.5
7. Water + PGP(18:2(9Z,12Z)/18:2(9Z,12Z)) => Phosphate + PG(18:2(9Z,12Z)/18:2(9Z,12Z)); catalyst: Phosphatidylglycerophosphatase and protein-tyrosine phosphatase 1 (Ptpmt1)
8. CDP-DG(22:5(4Z,7Z,10Z,13Z,16Z)/18:1(11Z)) + PG(18:2(9Z,12Z)/18:2(9Z,12Z)) => Cytidine monophosphate + CL(18:2(9Z,12Z)/18:2(9Z,12Z)/22:5(4Z,7Z,10Z,13Z,16Z)/18:1(11Z)); catalyst: Cardiolipin synthase (CMP-forming) (Crls1)

Linked pathways:
Glycolysis via Dihydroxyacetone phosphate

References:
PMID 22409430